model_spneumoniaeR6 (BioSystemsUM/BioISO): Phenylalanine, tyrosine and tryptophan biosynthesis
Organism: an organism or community that the file does not name
18 reactions and 21 genes.

reaction | equation | compartment | EC | gene rule | PMID
R01826_C3_cytop: Phosphoenolpyruvate+D-Erythrose4-phosphate+H2O=>2-Dehydro-3-deoxy-D-arabino-heptonate7-phosphate+Orthophosphate | D-Erythrose 4-phosphate + H2O + Phosphoenolpyruvate → 2-Dehydro-3-deoxy-D-arabino-heptonate 7-phosphate + Orthophosphate | cytoplasmic | 2.5.1.54 | aroF [spr1542] or aroG [spr1543] | -
R03083_C3_cytop: 2-Dehydro-3-deoxy-D-arabino-heptonate7-phosphate=>3-Dehydroquinate+Orthophosphate | 2-Dehydro-3-deoxy-D-arabino-heptonate 7-phosphate → 3-Dehydroquinate + Orthophosphate | cytoplasmic | 4.2.3.4 | aroB [spr1233] | -
R03084_C3_cytop: 3-Dehydroquinate=>3-Dehydroshikimate+H2O | 3-Dehydroquinate → H2O + 3-Dehydroshikimate | cytoplasmic | 4.2.1.10 | aroD [spr1235] | -
R02413_C3_cytop: 3-Dehydroshikimate+NADPH+H+=>Shikimate+NADP+ | 3-Dehydroshikimate + H+ + NADPH → Shikimate + NADP+ | cytoplasmic | 1.1.1.25, 1.1.1.282 | aroE [spr1234] | -
R02412_C3_cytop: ATP+Shikimate=>ADP+Shikimate3-phosphate | Shikimate + ATP → Shikimate 3-phosphate + ADP | cytoplasmic | 2.7.1.71 | aroK [spr1228] | -
R03460_C3_cytop: Phosphoenolpyruvate+Shikimate3-phosphate=>Orthophosphate+5-O-(1-Carboxyvinyl)-3-phosphoshikimate | Phosphoenolpyruvate + Shikimate 3-phosphate → Orthophosphate + 5-O-(1-Carboxyvinyl)-3-phosphoshikimate | cytoplasmic | 2.5.1.19 | aroA [spr1229] | -
R01714_C3_cytop: 5-O-(1-Carboxyvinyl)-3-phosphoshikimate=>Chorismate+Orthophosphate | 5-O-(1-Carboxyvinyl)-3-phosphoshikimate → Chorismate + Orthophosphate | cytoplasmic | 4.2.3.5 | aroC [spr1232] | -
R00985_C3_cytop: Chorismate+NH3=>Anthranilate+Pyruvate+H2O | Chorismate + NH3 → H2O + Pyruvate + Anthranilate | cytoplasmic | 4.1.3.27 | trpD [spr1635] or (trpG [spr1636] and trpE [spr1637]) | -
R01073_C3_cytop: Anthranilate+5-Phospho-alpha-D-ribose1-diphosphate<=>N-(5-Phospho-D-ribosyl)anthranilate+Diphosphate | 5-Phospho-alpha-D-ribose 1-diphosphate + Anthranilate ⇌ N-(5-Phospho-D-ribosyl)anthranilate + Diphosphate | cytoplasmic | - | trpD [spr1635] | -
R03509_C3_cytop: N-(5-Phospho-D-ribosyl)anthranilate<=>1-(2-Carboxyphenylamino)-1-deoxy-D-ribulose5-phosphate | N-(5-Phospho-D-ribosyl)anthranilate ⇌ 1-(2-Carboxyphenylamino)-1-deoxy-D-ribulose 5-phosphate | cytoplasmic | 5.3.1.24 | trpF [spr1633] or trpC [spr1634] | -
R03508_C3_cytop: 1-(2-Carboxyphenylamino)-1-deoxy-D-ribulose5-phosphate<=>Indoleglycerolphosphate+CO2+H2O | 1-(2-Carboxyphenylamino)-1-deoxy-D-ribulose 5-phosphate ⇌ H2O + Indoleglycerol phosphate + CO2 | cytoplasmic | 4.1.1.48 | trpC [spr1634] | -
R02722_C3_cytop: L-Serine+Indoleglycerolphosphate=>L-Tryptophan+D-Glyceraldehyde3-phosphate+H2O | Indoleglycerol phosphate + L-Serine → H2O + L-Tryptophan + D-Glyceraldehyde 3-phosphate | cytoplasmic | 4.2.1.20 | (trpA [spr1631] and trpB [spr1632]) or trpB [spr1632] | -
R00986_C3_cytop: Chorismate+L-Glutamine=>Anthranilate+Pyruvate+L-Glutamate | Chorismate + L-Glutamine → Pyruvate + Anthranilate + L-Glutamate | cytoplasmic | 4.1.3.27 | trpD [spr1635] or (trpG [spr1636] and trpE [spr1637]) | -
R00734_C3_cytop: L-Tyrosine+2-Oxoglutarate<=>3-(4-Hydroxyphenyl)pyruvate+L-Glutamate | 2-Oxoglutarate + L-Tyrosine ⇌ 3-(4-Hydroxyphenyl)pyruvate + L-Glutamate | cytoplasmic | 2.6.1.1, 2.6.1.5, 2.6.1.57, 2.6.1.9 | aspB [spr1399] or aspC [spr0035] or spr1404 | -
R00694_C3_cytop: L-Phenylalanine+2-Oxoglutarate<=>Phenylpyruvate+L-Glutamate | 2-Oxoglutarate + L-Phenylalanine ⇌ Phenylpyruvate + L-Glutamate | cytoplasmic | 2.6.1.1, 2.6.1.5, 2.6.1.57, 2.6.1.9 | aspC [spr0035] or spr1404 or aspB [spr1399] | -
R01715_C3_cytop: Chorismate=>Prephenate | Chorismate → Prephenate | cytoplasmic | 5.4.99.5 | spr1174 | -
R01728_C3_cytop: Prephenate+NAD+=>3-(4-Hydroxyphenyl)pyruvate+CO2+NADH+H+ | Prephenate + NAD+ → NADH + H+ + 3-(4-Hydroxyphenyl)pyruvate + CO2 | cytoplasmic | 1.3.1.12 | aroA [spr1229] or tyrA [spr1231] | -
R01373_C3_cytop: Prephenate=>Phenylpyruvate+H2O+CO2 | Prephenate → H2O + Phenylpyruvate + CO2 | cytoplasmic | 4.2.1.51, 4.2.1.91 | pheA [spr1227] | -

Genes: trpF, trpC, aroB, aroC, aroF, aroG, aroA, tyrA, aroK, trpD, trpG, trpE, spr1174, aspB, aspC, spr1404, pheA, aroD, trpA, trpB, aroE